D-galactose degradation I (Leloir pathway) in Pseudomonas putida KT2440
Subsystem of Generated from BioCyc Pathway/Genome Database (SystemsBioinformatics/pub-data), a genome-scale metabolic model of Pseudomonas putida KT2440. It holds 3 reactions.

reaction | equation | compartment | EC | gene rule | PMID
D-galactose 1-epimerase | beta-D-galactose -> alpha-D-galactose | CCO-CYTOSOL | 5.1.3.3 | - | -
ATP:D-galactose 1-phosphotransferase | alpha-D-galactose + ATP -> alpha-D-galactose 1-phosphate + ADP + H+ | CCO-CYTOSOL | 2.7.1.6 | - | -
UDPglucose:alpha-D-galactose-1-phosphate uridylyltransferase | UDP-alpha-D-glucose + alpha-D-galactose 1-phosphate -> UDP-alpha-D-galactose + alpha-D-glucopyranose 1-phosphate | CCO-CYTOSOL | 2.7.7.12 | - | -